# De Novo Triacylglycerol Biosynthesis TG(20:1(11Z)/22:5(7Z,10Z,13Z,16Z,19Z)/22:5(4Z,7Z,10Z,13Z,16Z)) (PW173542)

Organism: Rattus norvegicus
Category: Metabolic
Propagated by homology from PW023846

## Description
A triglyceride (TG, triacylglycerol, TAG, or triacylglyceride) is an ester derived from glycerol and three fatty acids. Triglycerides are the main constituents of body fat in humans and other animals, as well as vegetable fat. They are also present in the blood to enable the bidirectional transference of adipose fat and blood glucose from the liver, and are a major component of human skin oils. (Wikipedia) De novo biosynthesis of triglycerides is also known as the phosphatidic acid pathway, and it is mainly associated with the liver and adipose tissue. All membrane-localized enzymes are coloured dark green in the image. First, dihydroxyacetone phosphate (or glycerone phosphate) from glycolysis is used by the cytosolic enzyme glycerol-3-phosphate dehydrogenase [NAD(+)] to synthesize sn-glycerol 3-phosphate. Second, the mitochondrial outer membrane enzyme glycerol-3-phosphate acyltransferase esterifies an acyl-group to the sn-1 position of sn-glycerol 3-phosphate to form 1-acyl-sn-glycerol 3-phosphate (lysophosphatidic acid or LPA). The next three steps are localized to the endoplasmic reticulum membrane. The enzyme 1-acyl-sn-glycerol-3-phosphate acyltransferase converts LPA into phosphatidic acid (1,2-diacyl-sn-glycerol 3-phosphate) by esterifying an acyl-group to the sn-2 position of the glycerol backbone. Next, magnesium-dependent phosphatidate phosphatase catalyzes the conversion of phosphatidic acid into diacylglycerol. Last, the enzyme diacylglycerol O-acyltransferase synthesizes triacylglycerol from diacylglycerol and a fatty acyl-CoA.

## Proteins
Glycerol-3-phosphate dehydrogenase [NAD(+)], cytoplasmic (Gpd1, Q5I0F4)

## Metabolites
Clupanodonoyl-CoA; Coenzyme A; DG(20:1(11Z)/22:5(7Z,10Z,13Z,16Z,19Z)/0:0); Dihydroxyacetone phosphate; Glycerol 3-phosphate; Gondoyl-CoA; Hydrogen Ion; LysoPA(20:1(11Z)/0:0); NAD; NADH; Osbondoyl-CoA; PA(20:1(11Z)/22:5(7Z,10Z,13Z,16Z,19Z)); Phosphate; TG(20:1(11Z)/22:5(7Z,10Z,13Z,16Z,19Z)/22:5(4Z,7Z,10Z,13Z,16Z)); Water

## Reactions among these elements
1. Dihydroxyacetone phosphate + NADH => Glycerol 3-phosphate + NAD; catalyst: Glycerol-3-phosphate dehydrogenase [NAD(+)], cytoplasmic
2. Gondoyl-CoA + Glycerol 3-phosphate => Coenzyme A + LysoPA(20:1(11Z)/0:0); catalyst: Glycerol-3-phosphate acyltransferase (Gpat2)
3. LysoPA(20:1(11Z)/0:0) + Clupanodonoyl-CoA => Coenzyme A + PA(20:1(11Z)/22:5(7Z,10Z,13Z,16Z,19Z)); catalyst: 1-Acyl-sn-glycerol-3-phosphate acyltransferase
4. PA(20:1(11Z)/22:5(7Z,10Z,13Z,16Z,19Z)) + Water => DG(20:1(11Z)/22:5(7Z,10Z,13Z,16Z,19Z)/0:0) + Phosphate; catalyst: Phosphatidate phosphatase
5. DG(20:1(11Z)/22:5(7Z,10Z,13Z,16Z,19Z)/0:0) + Osbondoyl-CoA => TG(20:1(11Z)/22:5(7Z,10Z,13Z,16Z,19Z)/22:5(4Z,7Z,10Z,13Z,16Z)) + Coenzyme A; catalyst: Diacylglycerol O-acyltransferase